A KEGG organism pathway
Organism: Alteromonas sp. CI.11.F.A3 (Prokaryotes > Bacteria > other Gammaproteobacteria > Alteromonas)
Genes are placed on KEGG's reference pathway by orthology. The organism may not use every step.
Only part of this genome's gene assignments is listed here.

## Reactions
trans-3-Chloro-2-propene-1-ol => trans-3-Chloroallyl aldehyde. trans-3-Chloro-2-propene-1-ol + NAD+ <=> trans-3-Chloroallyl aldehyde + NADH + H+ (R05233, EC 1.1.1.1). Catalysed by S-(hydroxymethyl)glutathione dehydrogenase / alcohol dehydrogenase: R1T43_05200.
cis-3-Chloro-2-propene-1-ol => cis-3-Chloroallyl aldehyde. cis-3-Chloro-2-propene-1-ol + NAD+ <=> cis-3-Chloroallyl aldehyde + NADH + H+ (R05234, EC 1.1.1.1). Catalysed by S-(hydroxymethyl)glutathione dehydrogenase / alcohol dehydrogenase: R1T43_05200.

This pathway is Chloroalkane and chloroalkene degradation - Alteromonas sp. CI.11.F.A3.
KEGG pathway altf00625
Class: Metabolism > Xenobiotics biodegradation and metabolism
